Parabacteroides distasonis ATCC 8503 (cgj-tang/MAMBO_MCMC_run): Fatty acid activation
Organism: Parabacteroides distasonis ATCC 8503
4 reactions and 6 genes.
The model file names no subsystems; reactions are grouped by the subsystem or pathway that their identifiers have in BiGG, VMH, KEGG or MetaCyc, so a group may be only a fragment of its pathway.

1. fatty-acid--CoA ligase (hexadecanoate), EC 6.2.1.3
   ATP + CoA + Hexadecanoate (n-C16:0) <=> AMP + Palmitoyl-CoA (n-C16:0CoA) + Diphosphate  (cytosol)
   Genes: 435591.18.peg.2789 or 435591.18.peg.616 or 435591.18.peg.526 or 435591.18.peg.570 or 435591.18.peg.47 or 435591.18.peg.2808

2. fatty-acid--CoA ligase (hexadecenoate), EC 3.1.2.14
   ATP + CoA + Hexadecenoate (n-C16:1) <=> AMP + Hexadecenoyl-CoA (n-C16:1CoA) + Diphosphate  (cytosol)
   Genes: 435591.18.peg.2789 or 435591.18.peg.616 or 435591.18.peg.526 or 435591.18.peg.570 or 435591.18.peg.47 or 435591.18.peg.2808

3. fatty-acid--CoA ligase (octadecanoate), EC 6.2.1.3
   ATP + CoA + octadecanoate (n-C18:0) <=> AMP + Diphosphate + Stearoyl-CoA (n-C18:0CoA)  (cytosol)
   Genes: 435591.18.peg.2789 or 435591.18.peg.616 or 435591.18.peg.526 or 435591.18.peg.570 or 435591.18.peg.47 or 435591.18.peg.2808

4. fatty-acid--CoA ligase (octadecenoate), EC 6.2.1.3
   ATP + CoA + octadecenoate (n-C18:1) <=> AMP + Octadecenoyl-CoA (n-C18:1CoA) + Diphosphate  (cytosol)
   Genes: 435591.18.peg.2789 or 435591.18.peg.616 or 435591.18.peg.526 or 435591.18.peg.570 or 435591.18.peg.47 or 435591.18.peg.2808

Genes: 435591.18.peg.2789, 435591.18.peg.616, 435591.18.peg.526, 435591.18.peg.570, 435591.18.peg.47, 435591.18.peg.2808